1697781.0 (lanl/friendlyNets): genome-scale metabolic model of Clostridia bacterium UC5.1-2E3
File 1697781.0.xml in the GitHub repository lanl/friendlyNets.

The model has 1017 reactions, 1005 metabolites and 638 genes. Metabolites by compartment: cytosol 931, extracellular space 74.
The model file names no subsystems; reactions are grouped by the subsystem or pathway that their identifiers have in BiGG, VMH, KEGG or MetaCyc, so a group may be only a fragment of its pathway.

Subsystems (reactions, genes):
- Reactions with no subsystem: 238, 171
- Transport: 80, 65
- Exchange and demand reactions: 77, 0
- Purine metabolism: 61, 36
- Pyrimidine metabolism: 49, 33
- Porphyrin and chlorophyll metabolism: 32, 24
- Fatty acid biosynthesis: 31, 30
- Glycine, serine and threonine metabolism: 19, 19
- Phenylalanine, tyrosine and tryptophan biosynthesis: 19, 24
- Arginine and proline metabolism: 18, 18
- Cysteine and methionine metabolism: 16, 17
- Pantothenate and CoA biosynthesis: 15, 9
- Alanine, aspartate and glutamate metabolism: 15, 30
- Nicotinate and nicotinamide metabolism: 15, 16
- Lysine biosynthesis: 14, 13
- Folate biosynthesis: 13, 12
- Fatty acid elongation: 13, 5
- Terpenoid backbone biosynthesis: 13, 9
- Glycolysis / Gluconeogenesis: 12, 22
- Amino sugar and nucleotide sugar metabolism: 12, 14
- Histidine metabolism: 11, 11
- Valine, leucine and isoleucine biosynthesis: 11, 13
- Fatty Acid Degradation: 11, 6
- Ubiquinone and other terpenoid-quinone biosynthesis: 11, 7
- Pentose phosphate pathway: 10, 10
- biotin biosynthesis I: 10, 9
- Riboflavin metabolism: 9, 5
- One carbon pool by folate: 9, 7
- Citrate cycle (TCA cycle): 8, 13
- Valine, leucine and isoleucine degradation: 8, 7
- Pyruvate metabolism: 8, 13
- Peptidoglycan biosynthesis: 7, 5
- Fructose and mannose metabolism: 7, 7
- Propanoate metabolism: 7, 15
- Glyoxylate and dicarboxylate metabolism: 6, 5
- Biotin metabolism: 6, 1
- molybdenum cofactor biosynthesis: 6, 7
- Starch and sucrose metabolism: 5, 8
- Thiamine metabolism: 5, 4
- Nitrogen metabolism: 5, 6
- Phenylalanine metabolism: 5, 14
- Galactose metabolism: 4, 9
- cyanophycin metabolism: 4, 3
- Methane metabolism: 3, 3
- Streptomycin biosynthesis: 3, 4
- Vitamin B6 metabolism: 3, 4
- Glycerophospholipid metabolism: 3, 1
- Sulfur metabolism: 3, 4
- D-Glutamine and D-glutamate metabolism: 3, 3
- beta-Alanine metabolism: 3, 3
- ubiquinol-8 biosynthesis (eukaryotic): 3, 0
- glycine biosynthesis II: 3, 0
- superpathway of chorismate metabolism: 2, 2
- Pentose and glucuronate interconversions: 2, 4
- Taurine and hypotaurine metabolism: 2, 2
- Carbon fixation in photosynthetic organisms: 2, 4
- Lysine degradation: 2, 1
- Glutathione metabolism: 2, 6
- ATP biosynthesis: 2, 7
- adenosylcobalamin biosynthesis II (aerobic): 2, 1
- D-Alanine metabolism: 2, 2
- long-chain fatty acid activation: 2, 6
- Glycerolipid metabolism: 2, 4
- Lipopolysaccharide biosynthesis: 2, 3
- Benzoate degradation: 1, 1
- (aminomethyl)phosphonate degradation: 1, 1
- poly(ribitol phosphate) wall teichoic acid biosynthesis I (B. subtilis): 1, 1
- Steroid hormone biosynthesis: 1, 1
- L-lysine biosynthesis I: 1, 1
- Synthesis and degradation of ketone bodies: 1, 1
- superoxide radicals degradation: 1, 3
- rubber biosynthesis: 1, 1
- Tyrosine metabolism: 1, 1
- Butanoate metabolism: 1, 6
- aerobic respiration I (cytochrome c): 1, 2
- ophiobolin F biosynthesis: 1, 3
- Aminobenzoate degradation: 1, 2
- 9-decynoate biosynthesis: 1, 2
- sedoheptulose bisphosphate bypass: 1, 2
- thiamine diphosphate biosynthesis I (E. coli): 1, 1
- thiazole biosynthesis II (aerobic bacteria): 1, 1
- thiazole biosynthesis I (facultative anaerobic bacteria): 1, 1
- reductive acetyl coenzyme A pathway I (homoacetogenic bacteria): 1, 1
- S-methyl-5'-thioadenosine degradation III: 1, 1
- bis(tungstenpterin) cofactor biosynthesis: 1, 2
- methylerythritol phosphate pathway I: 1, 1
- glycogen degradation I: 1, 2
- Tryptophan metabolism: 1, 0
- L-lysine degradation VII: 1, 0
- enterobacterial common antigen biosynthesis: 1, 0
- adenosylcobalamin biosynthesis I (anaerobic): 1, 0
- L-histidine degradation V: 1, 0
- superpathway of pentose and pentitol degradation: 1, 0
- mixed acid fermentation: 1, 0
- assimilatory sulfate reduction II: 1, 0

Biomass reaction biomass: 0.00719528 Siroheme + 0.00309563 glycerol teichoic acid (n=45), linked, unsubstituted + 0.0251172 Phosphatidylglycerol dioctadecanoyl + 0.00309563 Stearoyllipoteichoic acid (n=24), linked, unsubstituted + 0.00309563 Stearoyllipoteichoic acid (n=24), linked, glucose substituted + 0.00719528 Heme + 0.0251172 Stearoylcardiolipin (B. subtilis) + 0.00309563 Stearoyllipoteichoic acid (n=24), linked, N-acetyl-D-glucosamine + 0.00309563 glycerol teichoic acid (n=45), linked, D-ala substituted + 0.00309563 tcam + 0.00309563 Stearoyllipoteichoic acid (n=24), linked, D-alanine substituted + 0.00719528 Cl- + 0.00309563 glycerol teichoic acid (n=45), linked, glucose substituted + 0.0116907 dGTP + 0.00719528 S-Adenosyl-L-methionine + 0.409331 Glycine + 0.176189 L-Phenylalanine + RNA transcription + Protein biosynthesis + 0.161028 L-Proline + 0.00719528 Calomide + 0.00719528 Mn2+ + 0.00719528 Tetrahydrofolate + 0.00719528 FAD + 0.0544956 L-Tryptophan + 0.0151845 TTP + 0.0424026 GTP + 0.11104 L-Tyrosine + 0.186842 L-Threonine + 0.267561 L-Alanine + 0.00719528 Sulfate + 0.0261242 CTP + 0.261005 L-Glutamine + 0.0251172 phosphatidylethanolamine dioctadecanoyl + 41.2914 ATP + 0.00719528 NADP + 0.056954 L-Cysteine + 0.00719528 Fe2+ + 0.00719528 BIOT + 0.193398 L-Arginine + 0.00719528 Putrescine + 0.34746 L-Leucine + 0.00719528 UDP-N-acetylglucosamine + 0.00719528 CoA + 0.00719528 ACP + 0.00719528 Spermidine + 0.148326 L-Aspartate + 0.00719528 TPP + 0.00719528 Mg + 0.00309563 Bactoprenyl diphosphate + 0.00719528 NAD + DNA replication + 0.261005 L-Glutamate + 0.00309563 Peptidoglycan polymer (n subunits) + 0.0151845 dATP + 0.00719528 FMN + 0.00719528 Ca2+ + 0.00719528 K+ + 0.216753 L-Serine + 0.00719528 GSH + 0.00719528 Zn2+ + 0.00719528 Menaquinone 8 + 0.307716 L-Valine + 0.148326 L-Asparagine + 41.257 H+ + 0.0819482 L-Histidine + 0.113498 L-Methionine + 0.0116907 dCTP + 0.00719528 Riboflavin + 0.270429 L-Isoleucine + 0.0282247 UTP + 0.00719528 5-Methyltetrahydrofolate + 0.00719528 fe3 + 0.323695 L-Lysine + 0.00719528 10-Formyltetrahydrofolate + 0.00719528 Ubiquinone-8 + 0.00719528 Co2+ + 0.00719528 Cu2+ + 0.00719528 Pyridoxal phosphate + 0.00719528 2-Demethylmenaquinone 8 => Biomass + 0.00719528 Cobinamide + 41.2498 Phosphate + 0.00719528 apo-ACP + 0.00719528 Dimethylbenzimidazole + 41.257 ADP + 0.0123825 Peptidoglycan polymer (n-1 subunits) + 45.354 H2O + 0.184897 PPi